ECOR38_model (tsuruubi/ECORMA): Fatty Acid Degradation
Organism: an organism or community that the file does not name
3 reactions and 1 gene.
The model file names no subsystems; reactions are grouped by the subsystem or pathway that their identifiers have in BiGG, VMH, KEGG or MetaCyc, so a group may be only a fragment of its pathway.

- H+ + Trans-Hex-2-enoyl-CoA + NADH ⇌ Hexanoyl-CoA (n-C6:0CoA) + NAD+ in the cytosol. Acyl-CoA dehydrogenase (hexanoyl-CoA) (EC 1.3.1.44), encoded by ECOR38_cds_1962.
- NAD+ + Octanoyl-CoA (n-C8:0CoA) ⇌ H+ + NADH + Trans-Oct-2-enoyl-CoA in the cytosol. Acyl-CoA dehydrogenase (octanoyl-CoA) (EC 1.3.99.3), encoded by ECOR38_cds_1962.
- NAD+ + Tetradecanoyl-CoA (n-C14:0CoA) ⇌ H+ + NADH + Trans-Tetradec-2-enoyl-CoA in the cytosol. Acyl-CoA dehydrogenase (tetradecanoyl-CoA) (EC 1.3.99.3), encoded by ECOR38_cds_1962.